KBase model GCF_000953475.1: Ubiquinone and other terpenoid-quinone biosynthesis
Organism: Methylacidiphilum fumariolicum SolV
12 reactions and 3 genes.
The model file names no subsystems; reactions are grouped by the subsystem or pathway that their identifiers have in BiGG, VMH, KEGG or MetaCyc, so a group may be only a fragment of its pathway.

1. L-Tyrosine:2-oxoglutarate aminotransferase, EC 2.6.1.1, 2.6.1.5, 2.6.1.57
   2-Oxoglutarate + L-Tyrosine <=> L-Glutamate + p-hydroxyphenylpyruvate  (cytosol)
   Genes: (MFUMSOLV_RS05470 and MFUMSOLV_RS08660) or MFUMSOLV_RS02700

2. S-adenosyl-L-methionine:3-(all-trans-octaprenyl)benzene-1,2-diol 2-O-methyltransferase, EC 2.1.1.222
   S-Adenosyl-L-methionine + 2-Octaprenyl-6-hydroxyphenol => S-Adenosyl-homocysteine + H+ + 2-Octaprenyl-6-methoxyphenol  (cytosol)

3. chorismate pyruvate-lyase (4-hydroxybenzoate-forming), EC 4.1.3.40
   Chorismate => Pyruvate + 4-Hydroxybenzoate  (cytosol)

4. all-trans-octaprenyl-diphosphate:4-hydroxybenzoate 3-octaprenyltransferase, EC 2.5.1.-, 2.5.1.39
   4-Hydroxybenzoate + Farnesylfarnesylgeraniol => PPi + H+ + 3-Octaprenyl-4-hydroxybenzoate  (cytosol)

5. 3-octaprenyl-4-hydroxybenzoate carboxy-lyase, EC 4.1.1.-
   H+ + 3-Octaprenyl-4-hydroxybenzoate => CO2 + 2-Octaprenylphenol  (cytosol)

6. rxn03397_c0, EC 2.1.1.201
   S-Adenosyl-L-methionine + 2-Octaprenyl-6-methoxy-1,4-benzoquinone => S-Adenosyl-homocysteine + H+ + 2-Octaprenyl-3-methyl-6-methoxy-1,4-benzoquinone  (cytosol)

7. 2-Octaprenyl-3-methyl-6-methoxy-1,4-benzoquinone ,NADPH2:oxygen oxidoreductase, EC 1.14.13.-
   NADPH + O2 + H+ + 2-Octaprenyl-3-methyl-6-methoxy-1,4-benzoquinone => H2O + NADP + 2-Octaprenyl-3-methyl-5-hydroxy-6-methoxy-1,4-benzoquinone  (cytosol)

8. 3-demethylubiquinone-9 3-o-methyltransferase, EC 2.1.1.64
   S-Adenosyl-L-methionine + 2-Octaprenyl-3-methyl-5-hydroxy-6-methoxy-1,4-benzoquinone => S-Adenosyl-homocysteine + H+ + Ubiquinone-8  (cytosol)

9. Chorismate hydroxymutase, EC 5.4.4.2, 5.4.99.6
   Chorismate => Isochorismate  (cytosol)

10. (1R,6R)-6-hydroxy-2-succinylcyclohexa-2,4-diene-1-carboxylate hydrolyase (2-succinylbenzoate-forming), EC 4.2.1.113
   SHCHC => H2O + Succinylbenzoate  (cytosol)

11. O-Succinylbenzoate:CoA ligase (AMP-forming), EC 6.2.1.26
   ATP + CoA + Succinylbenzoate => PPi + AMP + H+ + Succinylbenzoyl-CoA  (cytosol)

12. O-Succinylbenzoyl-CoA 1,4-dihydroxy-2-naphthoate-lyase, EC 4.1.3.36
   Succinylbenzoyl-CoA => CoA + 1-4-Dihydroxy-2-naphthoate  (cytosol)

Genes: MFUMSOLV_RS05470, MFUMSOLV_RS08660, MFUMSOLV_RS02700